Alanine, aspartate and glutamate metabolism in Streptococcus sp. FDAARGOS_521
Subsystem of 2420309.3 (emmamglass/Bacterial_Pathogens_GENRE_Database), a genome-scale metabolic model of Streptococcus sp. FDAARGOS_521. It holds 13 reactions and 18 genes.
The model file names no subsystems; reactions are grouped by the subsystem or pathway that their identifiers have in BiGG, VMH, KEGG or MetaCyc, so a group may be only a fragment of its pathway.
The model names genes by KEGG entries, such as sag:SAG1124. These are probably homologs, not this organism's own genes.

reaction | equation | compartment | EC | gene rule | PMID
Succinate-Semialdehyde Dehydrogenase (Nad(P)+) | 4-Oxobutanoate + H2O + NADP <-> NADPH + Succinate + 2 H+ | cytosol | 1.2.1.16, 1.2.1.79 | sag:SAG1124 | -
Succinate-semialdehyde dehydrogenase | H2O + NAD + 4-Oxobutanoate <-> NADH + Succinate + 2 H+ | cytosol | 1.2.1.16, 1.2.1.24 | sag:SAG1124 | -
ALT | 2-Oxoglutarate + L-Alanine <-> Pyruvate + L-Glutamate | cytosol | 2.6.1.2 | sag:SAG1676 or lrn:CMV25_06685 | -
Glucosamine--Fructose-6-Phosphate Aminotransferase (Isomerizing) | L-Glutamine + D-fructose-6-phosphate <-> L-Glutamate + D-Glucosamine phosphate | cytosol | 2.6.1.16 | sag:SAG0944 | -
Glutamate-Ammonia Ligase | ATP + NH3 + L-Glutamate -> ADP + Phosphate + L-Glutamine + H+ | cytosol | 6.3.1.2 | sag:SAG1763 | -
GLUN | H2O + L-Glutamine -> NH3 + L-Glutamate | cytosol | 3.5.1.2, 3.5.1.38, 6.3.5.4 | sag:SAG1042 or sag:SAG1362 or sag:SAG1363 or haxi:HAALTHF_04080n or sag:SAG1043 | -
Glutamate Dehydrogenase 2 | H2O + NADP + L-Glutamate <-> NADPH + NH3 + 2-Oxoglutarate + H+ | cytosol | 1.4.1.3, 1.4.1.4 | sag:SAG1335 | -
2-(Nomega-L-arginino)succinate arginine-lyase (fumarate-forming) | L-Argininosuccinate <-> L-Arginine + Fumarate | cytosol | 4.3.2.1 | sag:SAG0126 | -
L-Aspartate ammonia-lyase | L-Aspartate <-> NH3 + Fumarate | cytosol | 3.5.1.38, 4.3.1.1 | nev:NTE_00759 | -
L-Aspartate:ammonia ligase (AMP-forming) | ATP + NH3 + L-Aspartate -> L-Asparagine + PPi + AMP + 2 H+ | cytosol | 6.3.1.1, 6.3.5.4 | sag:SAG0450 | -
ASNN | H2O + L-Asparagine -> NH3 + L-Aspartate | cytosol | 3.5.1.1, 3.5.1.38 | lec:LGMK_02530 or sag:SAG1679 | -
ARGSS | ATP + L-Aspartate + Citrulline -> PPi + AMP + 2 H+ + L-Argininosuccinate | cytosol | 6.3.4.5 | sag:SAG0125 | -
L-Asparagine:2-oxo-acid aminotransferase | 2-Oxo acid + L-Asparagine <-> 2-Oxosuccinamate + L-Amino acid | cytosol | 2.6.1.14 | sag:SAG0525 | -

Genes: sag:SAG1676, lrn:CMV25_06685, sag:SAG0126, sag:SAG0450, sag:SAG1042, sag:SAG1362, sag:SAG1363, haxi:HAALTHF_04080n, sag:SAG1043, sag:SAG0944, lec:LGMK_02530, sag:SAG1679, sag:SAG0525, sag:SAG1763, sag:SAG1124, sag:SAG1335, nev:NTE_00759, sag:SAG0125